One carbon pool by folate in Clostridium sp. CAG:417
Subsystem of 1262804.0 (lanl/friendlyNets), a genome-scale metabolic model of Clostridium sp. CAG:417. It holds 4 reactions and 1 gene.
The model file names no subsystems; reactions are grouped by the subsystem or pathway that their identifiers have in BiGG, VMH, KEGG or MetaCyc, so a group may be only a fragment of its pathway.

- 5-10-Methylenetetrahydrofolate + NADPH + H+ => NADP + 5-Methyltetrahydrofolate in the cytosol. 5-methyltetrahydrofolate:NADP+ oxidoreductase (EC 1.5.1.20), no gene assigned.
- Folate + NADPH + H+ => Dihydrofolate + NADP in the cytosol. Dihydrofolate:NADP+ oxidoreductase (EC 1.5.1.3), no gene assigned.
- NADPH + H+ + Dihydrofolate => NADP + Tetrahydrofolate in the cytosol. 5,6,7,8-Tetrahydrofolate:NADP+ oxidoreductase (EC 1.5.1.3), no gene assigned.
- Tetrahydrofolate + ATP + Formate => 10-Formyltetrahydrofolate + ADP + Phosphate in the cytosol. Formate:tetrahydrofolate ligase (ADP-forming) (EC 6.3.4.3), encoded by CDC62426.1.